D-Arginine and D-ornithine metabolism in Cutibacterium acnes HL096PA1
Subsystem of 1134454.3 (emmamglass/PATHGENN), a genome-scale metabolic model of Cutibacterium acnes HL096PA1. It holds 4 reactions and 4 genes.
The model file names no subsystems; reactions are grouped by the subsystem or pathway that their identifiers have in BiGG, VMH, KEGG or MetaCyc, so a group may be only a fragment of its pathway.
Gene identifiers with a prefix, such as pac:PPA2282, appear to be sequence matches in KEGG and can belong to other species.

1. Ornithine Racemase, EC 5.1.1.10, 5.1.1.12, 5.1.1.9
   Ornithine <-> D-Ornithine  (cytosol)
   Genes: pac:PPA2282

2. D-Ornithine 4,5-aminomutase, EC 5.4.3.5
   D-Ornithine <-> 2,4-Diaminopentanoate  (cytosol)
   Genes: pac:PPA2279 or pak:HMPREF0675_5357

3. D-Threo-2,4-Diaminopentanoate:Nadp+ Oxidoreductase(Deaminating), EC 1.4.1.12
   2,4-Diaminopentanoate + H2O + NADP <-> 2-Amino-4-oxopentanoate + NADPH + NH3 + H+  (cytosol)
   Genes: pak:HMPREF0675_5353

4. D-threo-2,4-diaminopentanoate:NAD+ oxidoreductase (deaminating), EC 1.4.1.12
   H2O + NAD + 2,4-Diaminopentanoate <-> NADH + NH3 + H+ + 2-Amino-4-oxopentanoate  (cytosol)
   Genes: pak:HMPREF0675_5353